One subsystem of Microcystis_aeruginosa_PCC_9808_net_KBase_model (jackmeersman/ComputationalBiologyResearch), a genome-scale metabolic model of Microcystis aeruginosa PCC 9808: 4 reactions and 3 genes.
The model file names no subsystems; reactions are grouped by the subsystem or pathway that their identifiers have in BiGG, VMH, KEGG or MetaCyc, so a group may be only a fragment of its pathway.

1. 4 glutathionyl cyclophosphamide hydrolase, EC 2.5.1.18
   GSH + Aldophosphamide <=> H2O + 4-Glutathionyl cyclophosphamide  (cytosol_0)
   Genes: kb|g.24955.CDS.3019

2. 4-hydroxy-5-phenyltetrahydro-1,3-oxazin-2-one:NAD+ oxidoreductase, EC 1.1.1.1
   NAD + 4-Hydroxy-5-phenyltetrahydro-1,3-oxazin-2-one <=> NADH + H+ + 5-Phenyl-1,3-oxazinane-2,4-dione  (cytosol_0)
   Genes: kb|g.24955.CDS.1072 or kb|g.24955.CDS.233

3. alcophosphamide:NAD+ oxidoreductase, EC 1.1.1.1
   NADH + H+ + Aldophosphamide <=> NAD + Alcophosphamide  (cytosol_0)
   Genes: kb|g.24955.CDS.233 or kb|g.24955.CDS.1072

4. 2-phenyl-1,3-propanediol monocarbamate:NAD+ oxidoreductase, EC 1.1.1.1
   NAD + 2-Phenyl-1,3-propanediol monocarbamate <=> NADH + H+ + 3-Carbamoyl-2-phenylpropionaldehyde  (cytosol_0)
   Genes: kb|g.24955.CDS.233 or kb|g.24955.CDS.1072

Subsystem: Drug metabolism - cytochrome P450